De Novo Triacylglycerol Biosynthesis TG(10:0/22:0/i-18:0) (SMP0105042, PW106083)

Organism: Rattus norvegicus
Category: Metabolic

Reactions and transport:
1. NADH + Dihydroxyacetone phosphate + Hydrogen Ion => NAD + Glycerol 3-phosphate; catalyst: Glycerol-3-phosphate dehydrogenase [NAD(+)], cytoplasmic (Gpd1l)
2. Decanoyl-CoA + Glycerol 3-phosphate => Coenzyme A + LPA(10:0/0:0); catalyst: Glycerol-3-phosphate acyltransferase 2, mitochondrial (Gpat2)
3. Transport: LPA(10:0/0:0) [Mitochondrial Outer Membrane] => LPA(10:0/0:0) [Endoplasmic Reticulum Membrane]
4. LPA(10:0/0:0) + Docosanoyl-CoA => Coenzyme A + PA(10:0/22:0); catalyst: 1-acylglycerol-3-phosphate O-acyltransferase 1
5. Water + PA(10:0/22:0) => DG(10:0/22:0/0:0) + Phosphate; catalyst: Lipin 2
6. Isooctadecanoyl-CoA + DG(10:0/22:0/0:0) => Coenzyme A + TG(10:0/22:0/i-18:0); catalyst: Diacylglycerol O-acyltransferase (Dgat1)

Linked pathways:
Glycolysis via Dihydroxyacetone phosphate

Proteins:
Glycerol-3-phosphate dehydrogenase [NAD(+)] (Gpd1l, D3ZAP9); Glycerol-3-phosphate acyltransferase 2, mitochondrial (Gpat2, D3ZI76); 1-acylglycerol-3-phosphate O-acyltransferase 1; Lipin 2; Diacylglycerol O-acyltransferase 1 (Dgat1, Q9ERM3)

Metabolites:
Coenzyme A; DG(10:0/22:0/0:0); Decanoyl-CoA; Dihydroxyacetone phosphate; Docosanoyl-CoA; Glycerol 3-phosphate; Hydrogen Ion; Isooctadecanoyl-CoA; LPA(10:0/0:0); NAD; NADH; PA(10:0/22:0); Phosphate; TG(10:0/22:0/i-18:0); Water

Description:
A triglyceride (TG, triacylglycerol, TAG, or triacylglyceride) is an ester derived from glycerol and three fatty acids. Triglycerides are the main constituents of body fat in humans and other animals, as well as vegetable fat. They are also present in the blood to enable the bidirectional transference of adipose fat and blood glucose from the liver, and are a major component of human skin oils (Wikipedia). De novo biosynthesis of triglycerides is also known as the phosphatidic acid pathway, and it is mainly associated with the liver and adipose tissue. All membrane-localized enzymes are coloured dark green in the image. First, dihydroxyacetone phosphate (or glycerone phosphate) from glycolysis is used by the cytosolic enzyme glycerol-3-phosphate dehydrogenase [NAD(+)] to synthesize sn-glycerol 3-phosphate. Second, the mitochondrial outer membrane enzyme glycerol-3-phosphate acyltransferase esterifies an acyl-group to the sn-1 position of sn-glycerol 3-phosphate to form 1-acyl-sn-glycerol 3-phosphate (lysophosphatidic acid or LPA). The next three steps are localized to the endoplasmic reticulum membrane. The enzyme 1-acyl-sn-glycerol-3-phosphate acyltransferase converts LPA into phosphatidic acid (1,2-diacyl-sn-glycerol 3-phosphate) by esterifying an acyl-group to the sn-2 position of the glycerol backbone. Next, magnesium-dependent phosphatidate phosphatase catalyzes the conversion of phosphatidic acid into diacylglycerol. Last, the enzyme diacylglycerol O-acyltransferase synthesizes triacylglycerol from diacylglycerol and a fatty acyl-CoA.